Histidine metabolism in an organism or community that the file does not name
Subsystem of SRR9222086.asm1 (Gibbons-Lab/2021_microbiome_course_data), a genome-scale metabolic model of an organism or community that the file does not name. It holds 19 reactions and 19 genes.
The model file names no subsystems; reactions are grouped by the subsystem or pathway that their identifiers have in BiGG, VMH, KEGG or MetaCyc, so a group may be only a fragment of its pathway.

reaction | equation | compartment | EC | gene rule | PMID
N-Formyl-L-glutamate amidohydrolase | N-Formyl-L-glutamate + H2O -> Formate + L-Glutamate + H+ | cytosol | 3.5.1.68 | - | -
Histidinol-phosphate transaminase | L-Glutamate + 3-(Imidazol-4-yl)-2-oxopropyl phosphate -> 2-Oxoglutarate + L-Histidinol phosphate | cytosol | 2.6.1.9 | k141_216_34 or k141_47_115 or k141_74_44 or (k141_216_34 and k141_55_49) | -
Histidinol-phosphatase | H2O + L-Histidinol phosphate -> L-Histidinol + Phosphate | cytosol | 3.1.3.15 | k141_55_50 or k141_7_7 | -
Histidinol dehydrogenase, cytosol | H2O + L-Histidinol + 2 NAD+ -> 3 H+ + L-Histidine + 2 NADH | cytosol | 1.1.1.23 | k141_55_51 | -
Histidase r | L-Histidine -> Ammonium + Urocanate | cytosol | 4.3.1.3 | k141_47_169 or k141_68_30 | -
Urocanase | H2O + Urocanate -> 4-Imidazolone-5-propanoate | cytosol | 4.2.1.49 | - | -
Imidazolonepropionase | 4-Imidazolone-5-propanoate + H2O -> N-Formimidoyl-L-glutamate | cytosol | 3.5.2.7 | k141_4_66 | -
Formimidoylglutamase | N-Formimidoyl-L-glutamate + H2O -> Formamide + L-Glutamate | cytosol | 3.5.3.8 | - | -
Formimidoyltransferase cyclodeaminase | N-Formimidoyl-L-glutamate + 5,6,7,8-Tetrahydrofolate -> 5-Formiminotetrahydrofolate + L-Glutamate | cytosol | 2.1.2.5, 4.3.1.4 | k141_144_9 | -
Histidinol dehydrogenase | H2O + L-Histidinol + 2 NAD+ -> 3 H+ + L-Histidine + 2 NADH | cytosol | 1.1.1.23 | k141_55_51 | -
Histidinol dehydrogenase step (Histidinal forming) | L-Histidinol + NAD+ <-> H+ + L-histidinal + NADH | cytosol | - | k141_55_51 | -
Histidinol dehydrogenase (histidine forming) | H2O + L-histidinal + NAD+ -> 2 H+ + L-Histidine + NADH | cytosol | - | k141_55_51 | -
Phosphoribosylpyrophosphate synthetase | ATP + Alpha-D-Ribose 5-phosphate <-> AMP + H+ + 5-Phospho-alpha-D-ribose 1-diphosphate | cytosol | 2.7.6.1 | k141_235_88 or k141_59_7 | -
ATP phosphoribosyltransferase | ATP + 5-Phospho-alpha-D-ribose 1-diphosphate -> Diphosphate + 1-(5-Phosphoribosyl)-ATP | cytosol | 2.4.2.17 | k141_2_4 or k141_55_52 or (k141_2_4 and k141_55_52) | -
Phosphoribosyl-ATP pyrophosphatase | H2O + 1-(5-Phosphoribosyl)-ATP -> H+ + Diphosphate + 1-(5-Phosphoribosyl)-AMP | cytosol | 3.6.1.31 | k141_55_45 or k141_55_46 or k141_55_51 | -
Phosphoribosyl-AMP cyclohydrolase | H2O + 1-(5-Phosphoribosyl)-AMP -> 1-(5-Phosphoribosyl)-5-[(5-phosphoribosylamino)methylideneamino]imidazole-4-carboxamide | cytosol | 3.5.4.19 | k141_55_46 or k141_55_51 | -
1-(5-phosphoribosyl)-5-[(5-phosphoribosylamino)methylideneamino)imidazole-4-carboxamide isomerase | 1-(5-Phosphoribosyl)-5-[(5-phosphoribosylamino)methylideneamino]imidazole-4-carboxamide <-> 5-[(5-phospho-1-deoxyribulos-1-ylamino)methylideneamino]-1-(5-phosphoribosyl)imidazole-4-carboxamide | cytosol | 5.3.1.16 | k141_55_48 | -
Imidazole-glycerol-3-phosphate synthase | L-Glutamine + 5-[(5-phospho-1-deoxyribulos-1-ylamino)methylideneamino]-1-(5-phosphoribosyl)imidazole-4-carboxamide -> 5-Amino-1-(5-Phospho-D-ribosyl)imidazole-4-carboxamide + D-erythro-1-(Imidazol-4-yl)glycerol 3-phosphate + L-Glutamate + H+ | cytosol | 2.4.2.-, 4.1.3.- | k141_55_47 or k141_55_49 or (k141_55_47 and k141_55_49) | -
Imidazoleglycerol-phosphate dehydratase | D-erythro-1-(Imidazol-4-yl)glycerol 3-phosphate -> H2O + 3-(Imidazol-4-yl)-2-oxopropyl phosphate | cytosol | 4.2.1.19 | k141_55_50 | -

Genes: k141_2_4, k141_55_52, k141_144_9, k141_55_51, k141_47_169, k141_68_30, k141_55_50, k141_7_7, k141_216_34, k141_47_115, k141_74_44, k141_55_49, k141_55_47, k141_4_66, k141_55_46, k141_55_45, k141_55_48, k141_235_88, k141_59_7